Tetrahydrobiopterin in Homo sapiens
Subsystem of mcadre_results (LewisLabUCSD/iCHO3K), a genome-scale metabolic model of Homo sapiens. It holds 3 reactions and 2 genes.

1. Tetrahydrobiopterin-4a-carbinolamine dehydratase
   Tetrahydrobiopterin-4a-carbinolamine -> 6,7-Dihydrobiopterin + H2O  (cytosol)
   Genes: (PCBD1) or (PCBD1)

2. 6,7-dihydropteridine reductase, EC 1.5.1.34
   6,7-Dihydrobiopterin + H+ + NADH -> NAD+ + Tetrahydrobiopterin  (cytosol)
   Genes: QDPR

3. 6,7-dihydropteridine reduction
   5-Methyltetrahydrofolate + 6,7-Dihydrobiopterin -> H+ + 5,10-Methylenetetrahydrofolate + Tetrahydrobiopterin  (cytosol)